One subsystem of EMBL GEMs Actinomyces israelii DSM 43320, a genome-scale metabolic model of Actinomyces israelii DSM 43320: 7 reactions and 9 genes.
The model file names no subsystems; reactions are grouped by the subsystem or pathway that their identifiers have in BiGG, VMH, KEGG or MetaCyc, so a group may be only a fragment of its pathway.

1. Alanine racemase, EC 5.1.1.1
   L-Alanine <-> D-Alanine  (cytosol)
   Genes: WP_084682287.1

2. L-alanine transaminase, EC 2.6.1.2
   2-Oxoglutarate + L-Alanine <-> L-Glutamate + Pyruvate  (cytosol)
   Genes: WP_043560182.1

3. Aspartate transaminase, EC 2.6.1.1
   2-Oxoglutarate + L-Aspartate <-> L-Glutamate + Oxaloacetate  (cytosol)
   Genes: WP_043558763.1 or WP_043564058.1 or WP_043564644.1 or WP_052375244.1

4. L-asparaginase, EC 3.5.1.38
   L-Asparagine + H2O -> L-Aspartate + Ammonium  (periplasm)
   Genes: WP_043562356.1

5. L-asparaginase, EC 3.5.1.38
   L-Asparagine + H2O -> L-Aspartate + Ammonium  (cytosol)
   Genes: WP_043562356.1

6. Asparagine synthase (glutamine-hydrolysing), EC 6.3.5.4
   L-Aspartate + ATP + L-Glutamine + H2O -> AMP + L-Asparagine + L-Glutamate + H+ + Diphosphate  (cytosol)
   Genes: WP_043561799.1

7. L-aspartase, EC 4.3.1.1
   L-Aspartate -> Fumarate + Ammonium  (cytosol)
   Genes: WP_043559346.1

Genes: WP_084682287.1, WP_043560182.1, WP_043562356.1, WP_043561799.1, WP_043559346.1, WP_043558763.1, WP_043564058.1, WP_043564644.1, WP_052375244.1

Subsystem: Alanine and Aspartate Metabolism